Chlorocyclohexane and chlorobenzene degradation in Dialister sp. Marseille-P5638 & CAG:357 (metagenomic species pangenome msp_0215)
Subsystem of Gut microbiome atlas model msp_0215, a genome-scale metabolic model of Dialister sp. Marseille-P5638 & CAG:357 (metagenomic species pangenome msp_0215). It holds 4 reactions.
The model file names no subsystems; reactions are grouped by the subsystem or pathway that their identifiers have in BiGG, VMH, KEGG or MetaCyc, so a group may be only a fragment of its pathway.

- H2O + 1,3,4,6-Tetrachloro-1,4-cyclohexadiene ⇌ H+ + Cl- + 2,4,5-Trichloro-2,5-cyclohexadiene-1-ol in the cytosol. 1,3,4,6-Tetrachloro-1,4-cyclohexadiene chlorohydrolase (EC 3.8.1.5), no gene assigned.
- H2O + 2,4,5-Trichloro-2,5-cyclohexadiene-1-ol ⇌ H+ + Cl- + 2,5-Dichloro-2,5-cyclohexadiene-1,4-diol in the cytosol. rxn03671 (EC 3.8.1.5), no gene assigned.
- H2O + beta-BHC ⇌ H+ + Cl- + beta-2,3,4,5,6-Pentachlorocyclohexanol in the cytosol. beta-hexachlorocyclohexane halidohydrolase (EC 3.8.1.5), no gene assigned.
- H2O + beta-2,3,4,5,6-Pentachlorocyclohexanol ⇌ H+ + Cl- + beta-2,3,5,6-Tetrachloro-1,4-cyclohexanediol in the cytosol. beta-2,3,4,5,6-Pentachlorocyclohexanol halidohydrolase (EC 3.8.1.5), no gene assigned.